Metabolic pathways - Nelumbo nucifera (sacred lotus) (part 7 of 12)
KEGG pathway nnu01100
Organism: Nelumbo nucifera (sacred lotus) (Eukaryotes > Plants > Eudicots > Lotus family)
Derived from the reference map by orthology, which does not show that the pathway is active here.

## Further reactions
- Succinate semialdehyde <=> 4-Hydroxybutanoic acid. 4-Hydroxybutanoic acid + NADP+ <=> Succinate semialdehyde + H+ + NADPH (R09281, EC 1.1.1.-). Catalysed by glyoxylate/succinic semialdehyde reductase: GLYR2, GLYR1.
- Vindoline + Catharanthine <=> 3',4'-Anhydrovinblastine (R05858). Catalysed by peroxidase PRX1: 104599952, 104599953, 104605488.
- Citrate <=> Acetyl-CoA. ATP + Citrate + CoA <=> ADP + Orthophosphate + Acetyl-CoA + Oxaloacetate (R00352, EC 2.3.3.8). Catalysed by ATP citrate (pro-S)-lyase: 104591421, 104593159, 104598755, 104605046, 104607114, 104611252.
- 2-Oxoglutarate <=> L-Glutamate. L-Glutamate + NADP+ + H2O <=> 2-Oxoglutarate + Ammonia + NADPH + H+ (R00248, EC 1.4.1.3, 1.4.1.4). Catalysed by glutamate dehydrogenase (NAD(P)+): 104597678, 104606370, 104609813, 104611147; glutamate dehydrogenase (NADP+): 104600780, 104604421.
- (S)-Scoulerine <=> Isocorypalmine. S-Adenosyl-L-methionine + (S)-Scoulerine <=> S-Adenosyl-L-homocysteine + Isocorypalmine (R03835, EC 2.1.1.117). Catalysed by (S)-scoulerine 9-O-methyltransferase: 104586605, 104600131.
- Isocorypalmine <=> (S)-Canadine. Isocorypalmine + [Reduced NADPH---hemoprotein reductase] + Oxygen <=> (S)-Canadine + [Oxidized NADPH---hemoprotein reductase] + 2 H2O (R04400, EC 1.14.19.68). Catalysed by (S)-stylopine/(S)-canadine/(S)-nandinine synthase: 104604446.
- Isopentenyl phosphate <=> Isopentenyl diphosphate. ATP + Isopentenyl phosphate <=> ADP + Isopentenyl diphosphate (R10093, EC 2.7.4.26). Catalysed by isopentenyl phosphate kinase: 104598036.
- (S)-2,3-Epoxysqualene <=> beta-Amyrin (R06469, EC 5.4.99.39). Catalysed by beta-amyrin synthase: 104589211.
- beta-Amyrin <=> Oleanolic acid. beta-Amyrin + 3 Oxygen + 3 [Reduced NADPH---hemoprotein reductase] <=> Oleanolic acid + 3 [Oxidized NADPH---hemoprotein reductase] + 4 H2O (R10924, EC 1.14.14.126). Catalysed by beta-amyrin 28-monooxygenase: 104589205, 104590700, 104593846, 104593852.
- 2-Oxoadipate <=> (R)-2-Hydroxyglutarate. 2-Oxoadipate + Oxygen <=> (R)-2-Hydroxyglutarate + CO2 (R13011, EC 1.13.11.93). Catalysed by 2-oxoadipate dioxygenase/decarboxylase: 104596811.
- Dodecanoyl-[acyl-carrier protein] <=> Dodecanoic acid. Dodecanoyl-[acyl-carrier protein] + H2O <=> Acyl-carrier protein + Dodecanoic acid (R04014, EC 3.1.2.14, 3.1.2.21). Catalysed by fatty acyl-ACP thioesterase B: FATB (104592290).
- (+)-Pinoresinol <=> Lariciresinol. Lariciresinol + NADP+ <=> (+)-Pinoresinol + NADPH + H+ (R10225, EC 1.23.1.1). Catalysed by pinoresinol/lariciresinol reductase: 104596321, 104596322, 104596323.
- Lariciresinol <=> Secoisolariciresinol. Secoisolariciresinol + NADP+ <=> Lariciresinol + NADPH + H+ (R10226, EC 1.23.1.2). Catalysed by pinoresinol/lariciresinol reductase: 104596321, 104596322, 104596323.
- Xylitol <=> D-Xylulose. Xylitol + NAD+ <=> D-Xylulose + NADH + H+ (R01896, EC 1.1.1.14). Catalysed by L-iditol 2-dehydrogenase: 104596194, 104612681.
- D-Xylulose <=> D-Xylulose 5-phosphate. ATP + D-Xylulose <=> ADP + D-Xylulose 5-phosphate (R01639, EC 2.7.1.17). Catalysed by xylulokinase: 104589107, 104604219.
- (GlcNAc)3 (Man)5 (Asn)1 <=> (GlcNAc)3 (Man)3 (Asn)1. G00013 + 2 H2O <=> G00014 + 2 alpha-D-Mannose (R05984, EC 3.2.1.114). Catalysed by alpha-mannosidase II: GMII (104607979).
- (GlcNAc)3 (Man)3 (Asn)1 <=> (GlcNAc)4 (Man)3 (Asn)1. UDP-N-acetyl-D-glucosamine + G00014 <=> UDP + G00015 (R05985, EC 2.4.1.143). Catalysed by alpha-1,6-mannosyl-glycoprotein beta-1,2-N-acetylglucosaminyltransferase: 104600174, 104600930, 104602893.
- (GlcNAc)4 (Man)3 (Asn)1 <=> (GlcNAc)5 (Man)3 (Asn)1. UDP-N-acetyl-D-glucosamine + G00015 <=> UDP + G00019 (R05986, EC 2.4.1.144). Catalysed by beta-1,4-mannosyl-glycoprotein beta-1,4-N-acetylglucosaminyltransferase: 104591508, 104593072, 104598290.
- Heparan sulfate <=> (GlcA)2 (GlcN)1 (GlcNAc)1 (LIdoA)1 (S)4. Heparan sulfate + H2O <=> Heparan sulfate + G13034 (R07811, EC 3.2.1.166). Catalysed by heparanase: GUS3 (104592548), 104598002, 104598612.
- (GlcA)2 (GlcNAc)2 (S)2 <=> (GlcA)2 (GlcNAc)1 (S)2. G13038 + H2O <=> G13039 + N-Acetyl-D-glucosamine (R07816, EC 3.2.1.50). Catalysed by alpha-N-acetylglucosaminidase: CYL1 (104597367).
- 5-Carboxy-2-pentenoyl-CoA <=> (3S)-3-Hydroxyadipyl-CoA. 5-Carboxy-2-pentenoyl-CoA + H2O <=> (3S)-3-Hydroxyadipyl-CoA (R06942, EC 4.2.1.17). Catalysed by enoyl-CoA hydratase: ECHIA.
- (3S)-3-Hydroxyadipyl-CoA <=> 3-Oxoadipyl-CoA. (3S)-3-Hydroxyadipyl-CoA + NAD+ <=> 3-Oxoadipyl-CoA + NADH + H+ (R06941, EC 1.1.1.157). Catalysed by 3-hydroxybutyryl-CoA dehydrogenase: 104608192.
- 3,4-Dihydroxy-L-phenylalanine <=> 4,5-seco-Dopa. 3,4-Dihydroxy-L-phenylalanine + Oxygen <=> 4,5-seco-Dopa (R08836, EC 1.13.11.-). Catalysed by 4,5-DOPA dioxygenase extradiol: 104596731, 104608304, 104609146.
- (2S,3R)-3-Hydroxybutane-1,2,3-tricarboxylate <=> Succinate. (2S,3R)-3-Hydroxybutane-1,2,3-tricarboxylate <=> Pyruvate + Succinate (R00409, EC 4.1.3.30). Catalysed by isocitrate/methylisocitrate lyase: 104585660, ICL.
- Oxaloacetate <=> Phosphoenolpyruvate. ATP + Oxaloacetate <=> ADP + Phosphoenolpyruvate + CO2 (R00341, EC 4.1.1.49). Catalysed by phosphoenolpyruvate carboxykinase (ATP): 104595577, 104610545.
- (6Z,9Z,12Z,15Z,18Z,21Z)-3-Oxotetracosahexaenoyl-CoA => (4Z,7Z,10Z,13Z,16Z,19Z)-Docosahexaenoyl-CoA. (4Z,7Z,10Z,13Z,16Z,19Z)-Docosahexaenoyl-CoA + Acetyl-CoA <=> CoA + (6Z,9Z,12Z,15Z,18Z,21Z)-3-Oxotetracosahexaenoyl-CoA (R07937, EC 2.3.1.16). Catalysed by acetyl-CoA acyltransferase 1: 104587903.
- (6Z,9Z,12Z,15Z,18Z)-3-Oxotetracosapentaenoyl-CoA => (4Z,7Z,10Z,13Z,16Z)-Docosapentaenoyl-CoA. (4Z,7Z,10Z,13Z,16Z)-Docosapentaenoyl-CoA + Acetyl-CoA <=> CoA + (6Z,9Z,12Z,15Z,18Z)-3-Oxotetracosapentaenoyl-CoA (R07953, EC 2.3.1.16). Catalysed by acetyl-CoA acyltransferase 1: 104587903.
- N-Acetyl-L-citrulline <=> L-Citrulline. N-Acetyl-L-citrulline + H2O <=> Acetate + L-Citrulline (R09107, EC 3.5.1.16). Catalysed by acetylornithine deacetylase: 104606478, 104610359.
- (S)-Cheilanthifoline <=> Stylopine. (S)-Cheilanthifoline + [Reduced NADPH---hemoprotein reductase] + Oxygen <=> Stylopine + [Oxidized NADPH---hemoprotein reductase] + 2 H2O (R04690, EC 1.14.19.64). Catalysed by (S)-stylopine/(S)-canadine/(S)-nandinine synthase: 104604446.
- Indoleglycerol phosphate <=> Indole. Indoleglycerol phosphate <=> Indole + D-Glyceraldehyde 3-phosphate (R02340, EC 4.2.1.20). Catalysed by tryptophan synthase alpha chain: 104589645, 104609565; tryptophan synthase beta chain: 104600965, 104610958; tryptophan synthase beta chain: TSBTYPE2.
- Acetate <=> Acetyl-CoA. ATP + Acetate + CoA <=> AMP + Diphosphate + Acetyl-CoA (R00235, EC 6.2.1.1). Catalysed by acetyl-CoA synthetase: 104591930, 104592674; acetate/butyrate---CoA ligase: 104598812, 104605106.
- Formate + Tetrahydrofolate <=> 10-Formyltetrahydrofolate. Tetrahydrofolate + Formate + ATP <=> ADP + Orthophosphate + 10-Formyltetrahydrofolate (R00943, EC 6.3.4.3). Catalysed by formate--tetrahydrofolate ligase: 104587442, 104597573.
- 5,10-Methylenetetrahydrofolate <=> 5-Methyltetrahydrofolate. 5-Methyltetrahydrofolate + NAD+ <=> 5,10-Methylenetetrahydrofolate + NADH + H+ (R07168, EC 1.5.1.54). Catalysed by methylenetetrahydrofolate reductase (NADH): 104593382, 104612216.
- 2-Oxo-3-hydroxy-4-phosphobutanoate <=> O-Phospho-4-hydroxy-L-threonine. O-Phospho-4-hydroxy-L-threonine + 2-Oxoglutarate <=> 2-Oxo-3-hydroxy-4-phosphobutanoate + L-Glutamate (R05085, EC 2.6.1.52). Catalysed by phosphoserine aminotransferase: 104604143.
- Pyridoxine phosphate <=> Pyridoxal phosphate. Pyridoxine phosphate + Oxygen <=> Hydrogen peroxide + Pyridoxal phosphate (R00278, EC 1.4.3.5). Catalysed by pyridoxamine 5'-phosphate oxidase: 104604731.
- D-Glyceraldehyde 3-phosphate <=> 3-Phospho-D-glycerate. D-Glyceraldehyde 3-phosphate + NADP+ + H2O <=> 3-Phospho-D-glycerate + NADPH + H+ (R01058, EC 1.2.1.9). Catalysed by glyceraldehyde-3-phosphate dehydrogenase (NADP+): 104603324, 104610711, 104610767.
- 2-trans,6-trans-Farnesal <=> Farnesoic acid. 2-trans,6-trans-Farnesal + NAD+ + H2O <=> Farnesoic acid + NADH + H+ (R08146, EC 1.2.1.3). Catalysed by aldehyde dehydrogenase (NAD+): 104587549, 104593233, 104602015, 104603467, 104605787, 104607546, 104607896.
- Carbamoyl phosphate <=> N-Carbamoyl-L-aspartate. Carbamoyl phosphate + L-Aspartate <=> Orthophosphate + N-Carbamoyl-L-aspartate (R01397, EC 2.1.3.2). Catalysed by aspartate carbamoyltransferase catalytic subunit: 104588044, 104594081.
- N-Carbamoyl-L-aspartate <=> (S)-Dihydroorotate. (S)-Dihydroorotate + H2O <=> N-Carbamoyl-L-aspartate (R01993, EC 3.5.2.3). Catalysed by dihydroorotase: 104599400, 104608207.
- (S)-Dihydroorotate <=> Orotate. (S)-Dihydroorotate + Quinone <=> Orotate + Hydroquinone (R01868, EC 1.3.5.2). Catalysed by dihydroorotate dehydrogenase: 104592016.
- Orotate + 5-Phospho-alpha-D-ribose 1-diphosphate <=> Orotidine 5'-phosphate. Orotidine 5'-phosphate + Diphosphate <=> Orotate + 5-Phospho-alpha-D-ribose 1-diphosphate (R01870, EC 2.4.2.10). Catalysed by uridine monophosphate synthetase: 104608808.
- Orotidine 5'-phosphate <=> UMP. Orotidine 5'-phosphate <=> UMP + CO2 (R00965, EC 4.1.1.23). Catalysed by uridine monophosphate synthetase: 104608808.
- Starch <=> Maltodextrin. Starch + n H2O <=> (n+1) Maltodextrin (R11261, EC 3.2.1.68). Catalysed by isoamylase: ISA1 (104601598), ISA3 (104604263), DBE1 (104612753).
- L-Threonine <=> 2-Oxobutanoate. L-Threonine <=> 2-Oxobutanoate + Ammonia (R00996, EC 4.3.1.19). Catalysed by threonine dehydratase: OMR1.
- L-Tyrosine <=> Tyramine. L-Tyrosine <=> Tyramine + CO2 (R00736, EC 4.1.1.28). Catalysed by aromatic-L-amino-acid/L-tryptophan decarboxylase: 104588789, AAS, 104607790, 104610815, 104612241.
- (2R)-3-Sulfolactate <=> 3-Sulfopyruvate. (2R)-3-Sulfolactate + NAD+ <=> 3-Sulfopyruvate + NADH + H+ (R07136, EC 1.1.1.37). Catalysed by malate dehydrogenase: 104600872, 104602371, 104610015; malate dehydrogenase: 104605538, 104607582, MDH, 104612123, 104613084.
- O-Phospho-L-homoserine <=> L-Threonine. O-Phospho-L-homoserine + H2O <=> L-Threonine + Orthophosphate (R01466, EC 4.2.3.1). Catalysed by threonine synthase: 104600632.
- (S)-Norcoclaurine <=> (S)-Coclaurine. S-Adenosyl-L-methionine + (S)-Norcoclaurine <=> S-Adenosyl-L-homocysteine + (S)-Coclaurine (R05123, EC 2.1.1.128). Catalysed by (RS)-norcoclaurine 6-O-methyltransferase: 104587969, 104590844, 104590845, 104607696.
- 8-Amino-7-(carboxyamino)nonanoate <=> Dethiobiotin. 8-Amino-7-(carboxyamino)nonanoate + ATP <=> Dethiobiotin + ADP + Orthophosphate (R12934, EC 6.3.3.3). Catalysed by bifunctional dethiobiotin synthetase / spermidine---8-amino-7-oxononanoate transaminase: BIO1.
- N-Acetyl-alpha-D-galactosamine 1-phosphate <=> UDP-N-acetyl-D-galactosamine. UTP + N-Acetyl-alpha-D-galactosamine 1-phosphate <=> Diphosphate + UDP-N-acetyl-D-galactosamine (R10183, EC 2.7.7.83). Catalysed by UDP-N-acetylglucosamine/UDP-N-acetylgalactosamine diphosphorylase: 104599693.
- Testosterone <=> Dihydrotestosterone. Dihydrotestosterone + NADP+ <=> Testosterone + NADPH + H+ (R02497, EC 1.3.1.22). Catalysed by 3-oxo-5-alpha-steroid 4-dehydrogenase 3 / polyprenol reductase: 104607497.
- 1D-myo-Inositol 1,3,4,5-tetrakisphosphate <=> 1D-myo-Inositol 1,3,4-trisphosphate. 1D-myo-Inositol 1,3,4,5-tetrakisphosphate + H2O <=> 1D-myo-Inositol 1,3,4-trisphosphate + Orthophosphate (R03430, EC 3.1.3.56). Catalysed by type I inositol polyphosphate 5-phosphatase IP5P1/2: 104610404.
- 1D-myo-Inositol 1,3,4-trisphosphate <=> D-myo-Inositol 3,4-bisphosphate. 1D-myo-Inositol 1,3,4-trisphosphate + H2O <=> D-myo-Inositol 3,4-bisphosphate + Orthophosphate (R03427, EC 3.1.3.57). Catalysed by 3'(2'), 5'-bisphosphate nucleotidase / inositol polyphosphate 1-phosphatase: 104606715.
- 1D-myo-Inositol 3-phosphate <=> myo-Inositol. 1D-myo-Inositol 3-phosphate + H2O <=> myo-Inositol + Orthophosphate (R01187, EC 3.1.3.25). Catalysed by myo-inositol-1(or 4)-monophosphatase: IMPL1 (104610977); inositol-phosphate phosphatase / L-galactose 1-phosphate phosphatase: 104594191, 104602512, VTC4; inositol-phosphate phosphatase / L-galactose 1-phosphate phosphatase / histidinol-phosphatase: IMPL2.
- L-Arginine <=> Agmatine. L-Arginine <=> Agmatine + CO2 (R00566, EC 4.1.1.19). Catalysed by arginine decarboxylase: 104602046, 104607502.
- N4-Acetylaminobutanal <=> 4-Acetamidobutanoate. N4-Acetylaminobutanal + NAD+ + H2O <=> 4-Acetamidobutanoate + NADH + H+ (R05050, EC 1.2.1.3). Catalysed by aldehyde dehydrogenase (NAD+): 104587549, 104593233, 104602015, 104603467, 104605787, 104607546, 104607896; aldehyde dehydrogenase family 7 member A1: ALDH7B4.
- 5-Hydroxy-L-tryptophan <=> Serotonin. 5-Hydroxy-L-tryptophan <=> Serotonin + CO2 (R02701, EC 4.1.1.28). Catalysed by aromatic-L-amino-acid/L-tryptophan decarboxylase: 104588789, AAS, 104607790, 104610815, 104612241.
- 3,4-Dihydroxy-L-phenylalanine <=> Dopamine. 3,4-Dihydroxy-L-phenylalanine <=> Dopamine + CO2 (R02080, EC 4.1.1.28). Catalysed by aromatic-L-amino-acid/L-tryptophan decarboxylase: 104588789, AAS, 104607790, 104610815, 104612241.
- Adenylyl sulfate <=> 3'-Phosphoadenylyl sulfate. ATP + Adenylyl sulfate <=> ADP + 3'-Phosphoadenylyl sulfate (R00509, EC 2.7.1.25). Catalysed by adenylylsulfate kinase: 104590381, 104597676, 104608329, 104611145; 3'-phosphoadenosine 5'-phosphosulfate synthase: APS2, 104595898, 104598677, APS1.
- 2,5-Dioxopentanoate <=> 2-Oxoglutarate. 2,5-Dioxopentanoate + NADP+ + H2O <=> 2-Oxoglutarate + NADPH + H+ (R00264, EC 1.2.1.3). Catalysed by aldehyde dehydrogenase (NAD+): 104587549, 104593233, 104602015, 104603467, 104605787, 104607546, 104607896.
- GMP <=> Guanosine. GMP + H2O <=> Guanosine + Orthophosphate (R01227, EC 3.1.3.5). Catalysed by 5'/3'-nucleotidase: 104586648, 104596523, 104600684.
- Canthaxanthin <=> Phoenicoxanthin. Canthaxanthin + 2 Reduced ferredoxin + H+ + Oxygen <=> Phoenicoxanthin + 2 Oxidized ferredoxin + H2O (R07568, EC 1.14.15.24). Catalysed by beta-carotene 3-hydroxylase: 104595976.
- Phoenicoxanthin <=> Astaxanthin. Phoenicoxanthin + 2 Reduced ferredoxin + H+ + Oxygen <=> Astaxanthin + 2 Oxidized ferredoxin + H2O (R07572, EC 1.14.15.24). Catalysed by beta-carotene 3-hydroxylase: 104595976.
- L-Arogenate <=> L-Tyrosine. L-Arogenate + NADP+ <=> L-Tyrosine + CO2 + NADPH + H+ (R00733, EC 1.3.1.78). Catalysed by arogenate dehydrogenase (NADP+), plant: 104588604, 104592542, 104602503, 104610673, 104611605, 104613112.
- alpha-D-Glucose 6-phosphate <=> D-Glucose 1-phosphate. D-Glucose 1-phosphate <=> alpha-D-Glucose 6-phosphate (R00959, EC 5.4.2.2). Catalysed by phosphoglucomutase: 104596231, 104603722, 104607342, 104608353.
- Phosphatidyl-N-methylethanolamine <=> Phosphatidyl-N-dimethylethanolamine. S-Adenosyl-L-methionine + Phosphatidyl-N-methylethanolamine <=> S-Adenosyl-L-homocysteine + Phosphatidyl-N-dimethylethanolamine (R03424, EC 2.1.1.71). Catalysed by phosphatidyl-N-methylethanolamine N-methyltransferase: PLMT (104610753).
- Phosphatidyl-N-dimethylethanolamine <=> Phosphatidylcholine. S-Adenosyl-L-methionine + Phosphatidyl-N-dimethylethanolamine <=> S-Adenosyl-L-homocysteine + Phosphatidylcholine (R01320, EC 2.1.1.71). Catalysed by phosphatidyl-N-methylethanolamine N-methyltransferase: PLMT.
- L-Glutamate 5-semialdehyde <=> L-Glutamate. L-Glutamate 5-semialdehyde + NADP+ + H2O <=> L-Glutamate + NADPH + H+ (R13148, EC 1.2.1.88). Catalysed by 1-pyrroline-5-carboxylate dehydrogenase: ALDH12A1 (104586749).
- N-Acetyl-D-glucosamine <=> N-Acetyl-D-glucosamine 6-phosphate. ATP + N-Acetyl-D-glucosamine <=> ADP + N-Acetyl-D-glucosamine 6-phosphate (R01201, EC 2.7.1.59). Catalysed by N-acetylglucosamine kinase: 104589710.
- D-Mannose <=> D-Mannose 6-phosphate. ATP + D-Mannose <=> ADP + D-Mannose 6-phosphate (R01326, EC 2.7.1.1). Catalysed by hexokinase: 104589874, HXK2, 104604479, HXK3, HKL3, 104608892, 104608947.
- Lactosylceramide <=> Globotriaosylceramide. UDP-D-galactose + Lactosylceramide <=> UDP + Globotriaosylceramide (R05960, EC 2.4.1.228). Catalysed by lactosylceramide 4-alpha-galactosyltransferase: 104586450, 104588792, 104588883, 104596957, 104601237.
- UDP-glucuronate <=> UDP-D-galacturonate (R01385, EC 5.1.3.6). Catalysed by UDP-glucuronate 4-epimerase: 104587515, 104602248, 104605367, 104609446, 104611461, 104612322.
- Hexadecanoic acid <=> Palmitoyl-CoA. ATP + Hexadecanoic acid + CoA <=> AMP + Palmitoyl-CoA + Diphosphate (R01280, EC 6.2.1.3). Catalysed by long-chain-fatty-acid---CoA ligase: LACS8 (104585846), LACS9 (104587046), 104590423, LACS2 (104595813), 104596495, 104600370, 104603996, 104605020, 104607053, 104612087.
- Ubiquinone + NADH + H+ => Ubiquinol + NAD+. Ubiquinone + NADH + H+ + 4 H+ <=> Ubiquinol + NAD+ + 4 H+ (R11945, EC 7.1.1.2). Catalysed by NADH-ubiquinone oxidoreductase chain 1: nad1 (28482718); NADH-ubiquinone oxidoreductase chain 2: nad2 (28482668); NADH-ubiquinone oxidoreductase chain 3: nad3 (28482682); NADH-ubiquinone oxidoreductase chain 4: nad4 (28482703); NADH-ubiquinone oxidoreductase chain 4L: nad4L (28482648); NADH-ubiquinone oxidoreductase chain 5: nad5 (28482646); NADH-ubiquinone oxidoreductase chain 6: nad6 (28482642); NADH dehydrogenase (ubiquinone) Fe-S protein 1: EMB1467 (104607307); NADH dehydrogenase (ubiquinone) Fe-S protein 2: nad7 (28482670); NADH dehydrogenase (ubiquinone) Fe-S protein 3: nad9 (28482674); NADH dehydrogenase (ubiquinone) Fe-S protein 7: 104604412; NADH dehydrogenase (ubiquinone) Fe-S protein 8: 104595689; NADH dehydrogenase (ubiquinone) flavoprotein 1: 104591674, 104593279, 104601489, 104610889; NADH dehydrogenase (ubiquinone) flavoprotein 2: 104589639, 104609560; NAD(P)H-quinone oxidoreductase subunit 1: ndhA (10743938); NAD(P)H-quinone oxidoreductase subunit 2: ndhB (10743840), ndhB (10743943); NAD(P)H-quinone oxidoreductase subunit 3: ndhC (20834981); NAD(P)H-quinone oxidoreductase subunit 4: ndhD (10743933); NAD(P)H-quinone oxidoreductase subunit 4L: ndhE (20835023); NAD(P)H-quinone oxidoreductase subunit 5: ndhF (10743845); NAD(P)H-quinone oxidoreductase subunit 6: ndhG (20835024); NAD(P)H-quinone oxidoreductase subunit H: ndhH (10743939); NAD(P)H-quinone oxidoreductase subunit I: ndhI (20835025); NAD(P)H-quinone oxidoreductase subunit J: ndhJ (20834979); NAD(P)H-quinone oxidoreductase subunit K: ndhK (20834980).
- Ubiquinone + Succinate <=> Ubiquinol + Fumarate (R13223, EC 1.3.5.1). Catalysed by succinate dehydrogenase (ubiquinone) flavoprotein subunit: 104595705, 104601877; succinate dehydrogenase (ubiquinone) iron-sulfur subunit: 104607007.
- D-Ribose 5-phosphate <=> 5-Phospho-alpha-D-ribose 1-diphosphate. ATP + D-Ribose 5-phosphate <=> AMP + 5-Phospho-alpha-D-ribose 1-diphosphate (R01049, EC 2.7.6.1). Catalysed by ribose-phosphate pyrophosphokinase: 104606444, 104610402.
- (Glc)3 (GlcNAc)2 (Man)9 (PP-Dol)1 + Protein asparagine <=> Dolichyl diphosphate + (Glc)3 (GlcNAc)2 (Man)9 (Asn)1. Protein asparagine + G00008 <=> Dolichyl diphosphate + G00009 (R05976, EC 2.4.99.18). Catalysed by dolichyl-diphosphooligosaccharide---protein glycosyltransferase: 104592089, STT3B (104592411), 104595118; dolichyl-diphosphooligosaccharide---protein glycosyltransferase subunit 1 (ribophorin I): 104594873, 104603798; dolichyl-diphosphooligosaccharide---protein glycosyltransferase subunit 2 (ribophorin II): 104600894, 104602859; dolichyl-diphosphooligosaccharide---protein glycosyltransferase subunit DAD1/OST2: 104590594, 104611456; dolichyl-diphosphooligosaccharide---protein glycosyltransferase subunit DDOST/WBP1: DGL1 (104595766).
- ADP + Orthophosphate <=> ATP + H2O. ATP + H2O <=> ADP + Orthophosphate (R00086, EC 3.6.1.15, 3.6.1.5). Catalysed by apyrase: 104589665, 104597560, 104598126; nucleoside-triphosphatase: 104603772; apyrase: 104589842.
- Plastoquinol + Oxidized plastocyanin => Plastoquinone + Reduced plastocyanin. Plastoquinol + 2 Oxidized plastocyanin + 2 H+ <=> Plastoquinone + 2 Reduced plastocyanin + 4 H+ (R03817, EC 7.1.1.6). Catalysed by cytochrome b6-f complex iron-sulfur subunit: PETC (104612240).
- Plastoquinone + H2O => Plastoquinol + Oxygen. 2 H2O + 2 Plastoquinone + 4 hn <=> Oxygen + 2 Plastoquinol (R09503, EC 1.10.3.9). Catalysed by photosystem II P680 reaction center D1 protein: psbA (10743854); photosystem II P680 reaction center D2 protein: psbD (10743827).
- Reduced plastocyanin + Oxidized ferredoxin => Oxidized plastocyanin + Reduced ferredoxin. Reduced plastocyanin + Oxidized ferredoxin + hn <=> Oxidized plastocyanin + Reduced ferredoxin (R09542, EC 1.97.1.12). Catalysed by photosystem I P700 chlorophyll a apoprotein A1: psaA (10743882); photosystem I P700 chlorophyll a apoprotein A2: psaB (10743881); photosystem I iron-sulfur center: psaC (20835022).
- D-Ribose 5-phosphate + D-Glyceraldehyde 3-phosphate + L-Glutamine <=> Pyridoxal phosphate. D-Ribose 5-phosphate + D-Glyceraldehyde 3-phosphate + L-Glutamine <=> Pyridoxal phosphate + L-Glutamate + 3 H2O + Orthophosphate (R10089, EC 4.3.3.6). Catalysed by pyridoxal 5'-phosphate synthase pdxS subunit: 104592217, 104595045; pyridoxal 5'-phosphate synthase pdxT subunit: 104594827, 104602639.
- L-2-Aminoadipate 6-semialdehyde <=> L-2-Aminoadipate. L-2-Aminoadipate 6-semialdehyde + NAD+ + H2O <=> L-2-Aminoadipate + NADH + H+ (R03102, EC 1.2.1.31). Catalysed by aldehyde dehydrogenase family 7 member A1: ALDH7B4.
- L-2-Aminoadipate 6-semialdehyde <=> L-2-Aminoadipate. L-2-Aminoadipate 6-semialdehyde + NADP+ + H2O <=> L-2-Aminoadipate + NADPH + H+ (R03103, EC 1.2.1.31). Catalysed by aldehyde dehydrogenase family 7 member A1: ALDH7B4.
- 2-Oxoadipate <=> Glutaryl-CoA. 2-Oxoadipate + CoA + NAD+ <=> Glutaryl-CoA + CO2 + NADH + H+ (R01933, EC 1.2.1.-). Catalysed by dihydrolipoyl dehydrogenase: 104593915, 104593916, 104598802, 104605099; 2-oxoglutarate dehydrogenase E2 component (dihydrolipoamide succinyltransferase): 104588306, 104596619, 104598431.
- Malonyl-[acyl-carrier protein] + Hexadecanoyl-[acp] <=> 3-Oxostearoyl-[acp]. Hexadecanoyl-[acp] + Malonyl-[acyl-carrier protein] <=> 3-Oxostearoyl-[acp] + Acyl-carrier protein + CO2 (R07762, EC 2.3.1.179). Catalysed by 3-oxoacyl-[acyl-carrier-protein] synthase II: KASI, 104590208, 104600487, 104609302, 104610207.
- 3-Oxostearoyl-[acp] <=> (3R)-3-Hydroxyoctadecanoyl-[acyl-carrier protein]. 3-Oxostearoyl-[acp] + NADPH + H+ <=> (3R)-3-Hydroxyoctadecanoyl-[acyl-carrier protein] + NADP+ (R07763, EC 1.1.1.100). Catalysed by 3-oxoacyl-[acyl-carrier protein] reductase: 104591645, 104592953, 104609121, 104611159, 104611162.
- (3R)-3-Hydroxyoctadecanoyl-[acyl-carrier protein] <=> (2E)-Octadecenoyl-[acp]. (3R)-3-Hydroxyoctadecanoyl-[acyl-carrier protein] <=> (2E)-Octadecenoyl-[acp] + H2O (R07764, EC 2.3.1.-, 4.2.1.-). Catalysed by 3-hydroxyacyl-[acyl-carrier-protein] dehydratase: 104600100, 104605933.
- (2E)-Octadecenoyl-[acp] <=> Octadecanoyl-[acyl-carrier protein]. (2E)-Octadecenoyl-[acp] + NADH + H+ <=> Octadecanoyl-[acyl-carrier protein] + NAD+ (R07765, EC 1.3.1.9). Catalysed by enoyl-[acyl-carrier protein] reductase I: MOD1.
- Octadecanoyl-[acyl-carrier protein] <=> Octadecanoic acid. Octadecanoyl-[acyl-carrier protein] + H2O <=> Acyl-carrier protein + Octadecanoic acid (R08163, EC 3.1.2.14). Catalysed by fatty acyl-ACP thioesterase A: 104590198.
- Octanoyl-[acp] <=> Octanoic acid. Octanoyl-[acp] + H2O <=> Acyl-carrier protein + Octanoic acid (R08157, EC 3.1.2.21). Catalysed by fatty acyl-ACP thioesterase B: FATB.
- Decanoyl-[acp] <=> Decanoic acid. Decanoyl-[acp] + H2O <=> Acyl-carrier protein + Decanoic acid (R08158, EC 3.1.2.21). Catalysed by fatty acyl-ACP thioesterase B: FATB.
- Tetradecanoyl-[acp] <=> Tetradecanoic acid. Tetradecanoyl-[acp] + H2O <=> Acyl-carrier protein + Tetradecanoic acid (R08159, EC 3.1.2.14). Catalysed by fatty acyl-ACP thioesterase B: FATB.
- Hexadecanoyl-[acp] <=> Hexadecanoic acid. Hexadecanoyl-[acp] + H2O <=> Acyl-carrier protein + Hexadecanoic acid (R01706, EC 3.1.2.14). Catalysed by fatty acyl-ACP thioesterase B: FATB.
- Hexadecanoic acid <=> Palmitoyl-CoA. Palmitoyl-CoA + H2O <=> CoA + Hexadecanoic acid (R01274, EC 3.1.2.2, 3.1.2.22). Catalysed by acyl-coenzyme A thioesterase 1/2/4: 104586388; palmitoyl-protein thioesterase: 104598428, 104610478.
- Palmitoyl-CoA + Retinol <=> CoA + Retinyl palmitate (R02367, EC 2.3.1.76). Catalysed by diacylglycerol O-acyltransferase 1: TAG1.
- Retinol <=> Retinal. Retinol + NAD+ <=> Retinal + NADH + H+ (R02124, EC 1.1.1.1). Catalysed by alcohol dehydrogenase: 104591592, 104593731, 104604654; S-(hydroxymethyl)glutathione dehydrogenase / alcohol dehydrogenase: 104602100, 104602724, 104608646, 104612080.
- Links beta-Carotene and Zeaxanthin. beta-Carotene + 4 Reduced ferredoxin + 2 H+ + 2 Oxygen <=> Zeaxanthin + 4 Oxidized ferredoxin + 2 H2O (R09747, EC 1.14.15.24). Catalysed by beta-carotene 3-hydroxylase: 104595976.
- Links Retinol and Retinyl ester. Acyl-CoA + Retinol <=> CoA + Retinyl ester (R02366, EC 2.3.1.76). Catalysed by diacylglycerol O-acyltransferase 1: TAG1.
- 11-cis-Retinol <=> 11-cis-Retinyl palmitate. Palmitoyl-CoA + 11-cis-Retinol <=> CoA + 11-cis-Retinyl palmitate (R08381, EC 2.3.1.76). Catalysed by diacylglycerol O-acyltransferase 1: TAG1.
- Retinol <=> Retinal. Retinol + NADP+ <=> Retinal + NADPH + H+ (R08379, EC 1.1.1.300). Catalysed by dehydrogenase/reductase SDR family member 4: IBR1 (104606515); retinol dehydrogenase 12: 104594591.
- Hexadecanoic acid <=> 16-Hydroxypalmitate. Hexadecanoic acid + [Reduced NADPH---hemoprotein reductase] + Oxygen <=> 16-Hydroxypalmitate + [Oxidized NADPH---hemoprotein reductase] + H2O (R09451, EC 1.14.14.80, 1.14.-.-). Catalysed by fatty acid omega-hydroxylase: CYP86A8 (104596033), 104610622; long-chain fatty acid omega-monooxygenase: 104598197.
- CoA <=> Acyl-carrier protein. CoA + Apo-[acyl-carrier protein] <=> Adenosine 3',5'-bisphosphate + Acyl-carrier protein (R01625, EC 2.7.8.-). Catalysed by 4'-phosphopantetheinyl transferase: 104604115.
- Pantetheine 4'-phosphate <=> Dephospho-CoA. Dephospho-CoA + H2O <=> Pantetheine 4'-phosphate + AMP (R03036, EC 3.6.1.9). Catalysed by ectonucleotide pyrophosphatase/phosphodiesterase family member 1/3: 104600744.
- Hexadecanoyl-[acp] <=> Hexadecenoyl-[acyl-carrier protein]. Hexadecanoyl-[acp] + 2 Reduced ferredoxin + Oxygen + 2 H+ <=> Hexadecenoyl-[acyl-carrier protein] + 2 Oxidized ferredoxin + 2 H2O (R08161, EC 1.14.19.2). Catalysed by acyl-[acyl-carrier protein] desaturase: 104586995, 104589169, 104589269, 104598225, 104607640.
- Hexadecenoyl-[acyl-carrier protein] <=> (9Z)-Hexadecenoic acid. Hexadecenoyl-[acyl-carrier protein] + H2O <=> Acyl-carrier protein + (9Z)-Hexadecenoic acid (R08162, EC 3.1.2.14). Catalysed by fatty acyl-ACP thioesterase A: 104590198.
- Acetyl-CoA <=> Malonyl-CoA. Malonyl-CoA <=> Acetyl-CoA + CO2 (R00233, EC 4.1.1.9). Catalysed by malonyl-CoA decarboxylase: 104594074.
- Malonyl-CoA <=> Very-long-chain 3-oxoacyl-CoA. Very-long-chain acyl-CoA + Malonyl-CoA <=> Very-long-chain 3-oxoacyl-CoA + CO2 + CoA (R10825, EC 2.3.1.199). Catalysed by 3-ketoacyl-CoA synthase: 104587752, 104590931, 104590994, 104591072, 104591366, 104592338, KCS1 (104593627), 104594650, 104595311, 104595674, 104595940, 104595997, 104599252, 104599267, 104599972, 104601857, 104601864, 104602970, 104602971, 104605510, 104605511, 104605603, KCS10 (104609296), 104609575, 104609576, 104613269.
- Acetoacetyl-CoA <=> (S)-3-Hydroxybutanoyl-CoA. (S)-3-Hydroxybutanoyl-CoA + NADP+ <=> Acetoacetyl-CoA + NADPH + H+ (R01976, EC 1.1.1.157). Catalysed by 3-hydroxybutyryl-CoA dehydrogenase: 104608192.
- beta-Sitosterol <=> Stigmasterol. beta-Sitosterol + NADPH + H+ + Oxygen <=> Stigmasterol + NADP+ + 2 H2O (R07489, EC 1.14.19.41). Catalysed by sterol 22-desaturase: 104597733.
- Episterol <=> 5,7,24(28)-Ergostatrienol. Episterol + 2 Ferrocytochrome b5 + Oxygen + 2 H+ <=> 5,7,24(28)-Ergostatrienol + 2 Ferricytochrome b5 + 2 H2O (R07505). Catalysed by Delta7-sterol 5-desaturase: 104602594, 104602901.
- 24-Methylenecholesterol <=> 24-epi-Campesterol. 24-Methylenecholesterol + NADPH + H+ <=> 24-epi-Campesterol + NADP+ (R11096, EC 1.3.1.-). Catalysed by Delta24-sterol reductase: DWF1.
- 24-epi-Campesterol <=> Brassicasterol. 24-epi-Campesterol + NADPH + H+ + Oxygen <=> Brassicasterol + NADP+ + 2 H2O (R11097, EC 1.14.19.41). Catalysed by sterol 22-desaturase: 104597733.
- Carnosine <=> beta-Alanyl-N(pi)-methyl-L-histidine. S-Adenosyl-L-methionine + Carnosine <=> S-Adenosyl-L-homocysteine + beta-Alanyl-N(pi)-methyl-L-histidine (R02144, EC 2.1.1.22). Catalysed by carnosine N-methyltransferase: 104588623.
- Methylmalonate <=> (R)-Methylmalonyl-CoA. Methylmalonate + CoA + ATP <=> (R)-Methylmalonyl-CoA + AMP + Diphosphate (R03383, EC 6.2.1.-). Catalysed by malonyl-CoA/methylmalonyl-CoA synthetase: AAE13 (104595150).
- Propanoyl-CoA <=> 2-Methylacetoacetyl-CoA. Propanoyl-CoA + Acetyl-CoA <=> CoA + 2-Methylacetoacetyl-CoA (R00927, EC 2.3.1.16). Catalysed by acetyl-CoA acyltransferase 1: 104587903.
- Propanoyl-CoA <=> Enzyme N6-(S-propyldihydrolipoyl)lysine. Propanoyl-CoA + Enzyme N6-(dihydrolipoyl)lysine <=> CoA + Enzyme N6-(S-propyldihydrolipoyl)lysine (R10998, EC 2.3.1.168). Catalysed by 2-oxoisovalerate dehydrogenase E2 component (dihydrolipoyl transacylase): BCE2.
- L-Glutamate <=> L-Glutamine. L-Glutamine + H2O <=> L-Glutamate + Ammonia (R00256, EC 6.3.5.5). Catalysed by carbamoyl-phosphate synthase large subunit: 104588652, 104594765, 104600938; carbamoyl-phosphate synthase small subunit: CARA.
- 2-Oxoglutaramate <=> 2-Oxoglutarate. 2-Oxoglutaramate + H2O <=> 2-Oxoglutarate + Ammonia (R00269, EC 3.5.1.3). Catalysed by omega-amidase: 104600610, 104609353.
- 2-Oxoglutarate <=> L-Glutamate. 2 L-Glutamate + NAD+ <=> L-Glutamine + 2-Oxoglutarate + NADH + H+ (R00093, EC 1.4.1.14). Catalysed by glutamate synthase (NADH): 104600364, 104604004.
- L-Glutamate <=> (S)-1-Pyrroline-5-carboxylate. (S)-1-Pyrroline-5-carboxylate + NAD+ + 2 H2O <=> L-Glutamate + NADH + H+ (R00707, EC 1.2.1.88). Catalysed by 1-pyrroline-5-carboxylate dehydrogenase: ALDH12A1.
- 2-Oxoglutarate <=> L-Glutamate. L-Glutamate + NAD+ + H2O <=> 2-Oxoglutarate + Ammonia + NADH + H+ (R00243, EC 1.4.1.3). Catalysed by glutamate dehydrogenase (NAD(P)+): 104597678, 104606370, 104609813, 104611147.
- Glyoxylate <=> Glycolate. Glycolate + NADP+ <=> Glyoxylate + NADPH + H+ (R00465, EC 1.1.1.79). Catalysed by glyoxylate/hydroxypyruvate reductase: 104608357; glyoxylate/succinic semialdehyde reductase: GLYR2, GLYR1.
- (4R)-4-Hydroxy-2-oxoglutarate <=> L-erythro-4-Hydroxyglutamate. L-erythro-4-Hydroxyglutamate + 2-Oxoglutarate <=> (4R)-4-Hydroxy-2-oxoglutarate + L-Glutamate (R05052, EC 2.6.1.1). Catalysed by aspartate aminotransferase, chloroplastic: ASP5; aspartate aminotransferase, cytoplasmic: 104592600, 104595171; aspartate aminotransferase, mitochondrial: 104589736, 104597204, 104602468.
- L-erythro-4-Hydroxyglutamate <=> L-1-Pyrroline-3-hydroxy-5-carboxylate. L-1-Pyrroline-3-hydroxy-5-carboxylate + NAD+ + 2 H2O <=> L-erythro-4-Hydroxyglutamate + NADH + H+ (R04444, EC 1.2.1.88). Catalysed by 1-pyrroline-5-carboxylate dehydrogenase: ALDH12A1.
